One subsystem of Lactobacillus paracasei subsp. paracasei Lpp189 (Tjmoutinho/Lactobacillus), a genome-scale metabolic model of Lacticaseibacillus paracasei subsp. paracasei Lpp189: 4 reactions and 8 genes.
The model file names no subsystems; reactions are grouped by the subsystem or pathway that their identifiers have in BiGG, VMH, KEGG or MetaCyc, so a group may be only a fragment of its pathway.

1. D-arabino-hex-3-ulose-6-phosphate isomerase, EC 5.3.1.27
   D-arabino-6-Phospho-hex-3-ulose <-> D-fructose-6-phosphate  (cytosol)
   Genes: 1256203_._3_._peg_._10 or 1256203_._3_._peg_._40

2. ATP:D-fructose-6-phosphate 1-phosphotransferase, EC 2.7.1.11
   ATP + D-fructose-6-phosphate <-> ADP + H+ + D-fructose-1,6-bisphosphate  (cytosol)
   Genes: 1256203_._3_._peg_._1162 or 1256203_._3_._peg_._786

3. D-Fructose-1,6-bisphosphate 1-phosphohydrolase, EC 3.1.3.11
   H2O + D-fructose-1,6-bisphosphate -> Phosphate + D-fructose-6-phosphate  (cytosol)
   Genes: 1256203_._3_._peg_._1913 or 1256203_._3_._peg_._785

4. D-fructose-1,6-bisphosphate D-glyceraldehyde-3-phosphate-lyase (glycerone-phosphate-forming), EC 4.1.2.13
   D-fructose-1,6-bisphosphate <-> Glycerone-phosphate + Glyceraldehyde3-phosphate  (cytosol)
   Genes: 1256203_._3_._peg_._163 or 1256203_._3_._peg_._1767

Subsystem: Methane metabolism